Arnold2014_fum2_Cold_Loopless_Cyclic_Nmin (HAHerrmann/FluxSamplingCol0Fum2): export
Organism: Arabidopsis thaliana
89 reactions.

1. Export fatty acid precursor
   Malonyl-acyl-carrier-protein => Acyl-carrier protein + H+, proton  (chloroplast)

Boundary reactions, cytosol, leaves the system: O2, oxygen; Aspartate; Cysteine; Glycine; Histidine; Isoleucine; Leucine; Lysine; Methionine; Tryptophan; Tyrosine; Valine; Cellulose, 3 repeat units; Trehalose.

Boundary reactions, cytosol, closed by default: Alanine; Arginine; Asparagine; Glutamine; Glutamate; Phenylalanine; Proline; Serine; Threonine; Glucose; Fructose; Sucrose; Maltose.

Boundary reactions, chloroplast, closed by default: Alanine; Arginine; Asparagine; Glutamine; Glutamate; Histidine; Isoleucine; Leucine; Lysine; Methionine; Phenylalanine; Proline; Serine; Threonine; Tryptophan; Valine; Starch, X+3 glucose units.

Boundary reactions, mitochondrion, closed by default: Alanine; Asparagine; Aspartate; Glutamine; Glutamate; Glycine; Histidine; Isoleucine; Leucine; Lysine; Methionine; Phenylalanine; Proline; Serine; Threonine; Tryptophan; Tyrosine; Valine.

Boundary reactions, peroxisome, closed by default: Alanine; Arginine; Asparagine; Aspartate; Cysteine; Glutamine; Glutamate; Glycine; Histidine; Isoleucine; Leucine; Lysine; Methionine; Phenylalanine; Proline; Serine; Threonine; Tryptophan; Tyrosine; Valine.

Boundary reactions, mitochondrion, leaves the system: Arginine; Cysteine.

Boundary reactions, chloroplast, leaves the system: Aspartate; Cysteine; Glycine; Tyrosine.